bile acids 3-O-epimerization in Phycisphaera mikurensis
Subsystem of Phycisphaera-mikurensis (paromita98/RECONSTRUCTION-OF-GENOME-SCALE-METABOLIC-MODEL), a genome-scale metabolic model of Phycisphaera mikurensis. It holds 10 reactions.

reaction | equation | compartment | EC | gene rule | PMID
3alpha-Hydroxy-5beta-cholanate:NAD+ oxidoreductase | NAD + Lithocholate ⇌ H+ + NADH + 3-Oxo-5beta-cholanate | cytosol | 1.1.1.52 | - | -
3beta-hydroxycholanate 3-dehydrogenase (NAD+) forming isoLCA | NAD + Isolithocholate ⇌ H+ + NADH + 3-Oxo-5beta-cholanate | cytosol | 1.1.1.391 | - | -
3beta-hydroxycholanate 3-dehydrogenase (NADP+) forming isoLCA | NADP + Isolithocholate ⇌ H+ + NADPH + 3-Oxo-5beta-cholanate | cytosol | 1.1.1.393 | - | -
3,7,12-trioxo-5beta-cholanate dehydrogenase | NAD + Cholate ⇌ H+ + NADH + (5beta,7alpha,12alpha)-7,12-dihydroxy-3-oxocholan-24-oate | cytosol | 1.1.1.52 | - | -
3beta-hydroxysteroid dehydrogenase | H+ + NADH + (5beta,7alpha,12alpha)-7,12-dihydroxy-3-oxocholan-24-oate ⇌ NAD + (3beta,5beta,7alpha,12alpha)-3,7,12-trihydroxycholan-24-oate | cytosol | 1.1.1.391 | - | -
3beta-hydroxycholanate 3-dehydrogenase (NAD+) forming isoDCA | NAD + 3beta,12alpha-dihydroxy-5beta-cholan-24-oate ⇌ H+ + NADH + (5beta,12alpha)-12-hydroxy-3-oxocholan-24-oate | cytosol | - | - | -
3alpha-hydroxycholanate dehydrogenase (NAD+) utilizing DCA | NAD + Deoxycholate ⇌ H+ + NADH + (5beta,12alpha)-12-hydroxy-3-oxocholan-24-oate | cytosol | - | - | -
3beta-hydroxycholanate 3-dehydrogenase (NADP+) forming isoDCA | NADP + 3beta,12alpha-dihydroxy-5beta-cholan-24-oate ⇌ H+ + NADPH + (5beta,12alpha)-12-hydroxy-3-oxocholan-24-oate | cytosol | 1.1.1.393 | - | -
3-alpha hydroxysteroid dehydrogenase, NAD+ dependent | NAD [cytosol] + Cholate [extracellular space] ⇌ H+ [cytosol] + NADH [cytosol] + (5beta,7alpha,12alpha)-7,12-dihydroxy-3-oxocholan-24-oate [extracellular space] | several | 1.1.1.52 | - | -
3-beta hydroxysteroid dehydrogenase, NAD+ dependent | H+ [cytosol] + NADH [cytosol] + (5beta,7alpha,12alpha)-7,12-dihydroxy-3-oxocholan-24-oate [extracellular space] ⇌ NAD [cytosol] + (3beta,5beta,7alpha,12alpha)-3,7,12-trihydroxycholan-24-oate [extracellular space] | several | 1.1.1.391 | - | -